Exchange and demand reactions in Escherichia coli str. K-12 substr. MG1655
Subsystem of m9-EX_ac_e:3.33-deletion_CraContext_Model (extrevaro/e-merlin), a genome-scale metabolic model of Escherichia coli str. K-12 substr. MG1655. It holds 22 reactions.

Boundary reactions, extracellular space, both ways: CO2; Co2+; H+; H2O; Potassium; Acetate; Copper; Magnesium; Manganese; Molybdate; Ammonium; Calcium; Cob(I)alamin; Nickel; O2; Chloride; Phosphate; Zinc; Sulfate; Fe2+.
Boundary reactions, extracellular space, leaves the system: 5-Methylthio-D-ribose; Methanol.